KBase model GCF_000196015.1: Carotenoid biosynthesis
Organism: Cupriavidus metallidurans CH34
3 reactions and 2 genes.
The model file names no subsystems; reactions are grouped by the subsystem or pathway that their identifiers have in BiGG, VMH, KEGG or MetaCyc, so a group may be only a fragment of its pathway.

1. Geranylgeranyl-diphosphate:geranylgeranyl-diphosphate geranylgeranyltransferase (rxn01489_c0), EC 2.5.1.32, 2.5.1.99
   2 Geranylgeranyl diphosphate → PPi + H+ + Prephytoene diphosphate  (cytosol)
   Genes: RMET_RS21445 and RMET_RS09745

2. prephytoene diphosphate:geranylgeranyl-diphosphate geranylgeranyltransferase (rxn02945_c0), EC 2.5.1.32
   Prephytoene diphosphate → PPi + H+ + 15-cis-Phytoene  (cytosol)
   Genes: RMET_RS21445 and RMET_RS09745

3. prephytoene diphosphate:geranylgeranyl-diphosphate geranylgeranyltransferase (rxn05031_c0), EC 2.5.1.32
   Prephytoene diphosphate → PPi + H+ + Phytoene  (cytosol)
   Genes: RMET_RS21445 and RMET_RS09745

Genes: RMET_RS21445, RMET_RS09745